One subsystem of AGORA2 Enterococcus faecium Com12, a genome-scale metabolic model of Enterococcus faecium Com12, version 2.01: 160 reactions and 193 genes (part 2 of 2).

- ATP [cytosol] + Glycylphenylalanine [extracellular space] + H2O [cytosol] -> ADP [cytosol] + Glycylphenylalanine [cytosol] + H+ [cytosol] + phosphate [cytosol]. Glycyl-L-phenylalanine transport via ABC system, encoded by (EFVG_RS13310 or EFVG_RS11390 or EFVG_RS11035 or EFVG_RS16620) or (EFVG_RS13320 or EFVG_RS11025 or EFVG_RS11400) or (EFVG_RS13315 or EFVG_RS11030 or EFVG_RS11385) or (EFVG_RS16640 or EFVG_RS11015 or EFVG_RS13330 or EFVG_RS11405). MetaNetX MNXR29610.
- ATP [cytosol] + Glycylproline [extracellular space] + H2O [cytosol] -> ADP [cytosol] + Glycylproline [cytosol] + H+ [cytosol] + phosphate [cytosol]. Glycyl-L-proline transport via ABC system, encoded by (EFVG_RS13310 or EFVG_RS11390 or EFVG_RS16620 or EFVG_RS11035) or (EFVG_RS11025 or EFVG_RS13320 or EFVG_RS11400) or (EFVG_RS11385 or EFVG_RS13315 or EFVG_RS11030) or (EFVG_RS13330 or EFVG_RS11405 or EFVG_RS16640 or EFVG_RS11015). MetaNetX MNXR27780.
- ATP [cytosol] + Glycyl-L-tyrosine [extracellular space] + H2O [cytosol] -> ADP [cytosol] + Glycyl-L-tyrosine [cytosol] + H+ [cytosol] + phosphate [cytosol]. Glycyl-L-tyrosine transport via ABC system, encoded by (EFVG_RS16620 or EFVG_RS11390 or EFVG_RS11035 or EFVG_RS13310) or (EFVG_RS11400 or EFVG_RS13320 or EFVG_RS11025) or (EFVG_RS13315 or EFVG_RS11030 or EFVG_RS11385) or (EFVG_RS11015 or EFVG_RS16640 or EFVG_RS11405 or EFVG_RS13330). MetaNetX MNXR29611.
- Glycine [extracellular space] + H+ [extracellular space] <-> Glycine [cytosol] + H+ [cytosol]. Glycine Reversible Transport via Proton Symport, encoded by 565662.4.1444_7.peg or 565662.4.879_7.peg. MetaNetX MNXR100368.
- H2O [extracellular space] <-> H2O [cytosol]. H2O Transport via Diffusion, no gene assigned. MetaNetX MNXR98641.
- ATP [cytosol] + H2O [cytosol] + Protoheme [extracellular space] -> ADP [cytosol] + H+ [cytosol] + Protoheme [cytosol] + phosphate [cytosol]. Heme transport via ABC system (EC 3.6.3.41), no gene assigned. MetaNetX MNXR76153.
- ATP [cytosol] + H2O [cytosol] + Hg2+ [cytosol] -> ADP [cytosol] + H+ [cytosol] + Hg2+ [extracellular space] + phosphate [cytosol]. Mercury (Hg+2) ABC transporter, encoded by EFVG_RS09730 or EFVG_RS14365 or EFVG_RS06895 or EFVG_RS06890 or EFVG_RS06865. MetaNetX MNXR2956.
- L-histidine [cytosol] <-> L-histidine [extracellular space]. Transport of L-Histidine by Y+ Transporter, encoded by 565662.4.28_16.peg.
- 4-Amino-5-hydroxymethyl-2-methylpyrimidine [extracellular space] + ATP [cytosol] + H2O [cytosol] -> 4-Amino-5-hydroxymethyl-2-methylpyrimidine [cytosol] + ADP [cytosol] + H+ [cytosol] + phosphate [cytosol]. Hydroxymethylpyrimidine transport via ABC, encoded by 565662.4.420.peg.
- Hypoxanthine [extracellular space] <-> Hypoxanthine [cytosol]. Hypoxanthine Transport, encoded by EFVG_RS14335 or EFVG_RS12525. MetaNetX MNXR100749.
- H+ [extracellular space] + L-isoleucine [extracellular space] <-> H+ [cytosol] + L-isoleucine [cytosol]. L-isoleucine reversible transport via proton symport, encoded by EFVG_RS11715 or EFVG_RS06635. MetaNetX MNXR3095.
- L-isoleucine [extracellular space] + Sodium [extracellular space] -> L-isoleucine [cytosol] + Sodium [cytosol]. Transport of L-Isoleucine  via Sodium Symport, encoded by 565662.4.1442_27.peg. MetaNetX MNXR100823.
- H+ [extracellular space] + Lactulose [extracellular space] <-> H+ [cytosol] + Lactulose [cytosol]. Lactulose transport via proton symport, no gene assigned.
- Lactose [extracellular space] + Phosphoenolpyruvate [cytosol] -> Lactose 6-phosphate [cytosol] + Pyruvate [cytosol]. Lactose transport via PEP:Pyr PTS (EC 2.8.3.1), encoded by (EFVG_RS17065 or EFVG_RS11505) or (EFVG_RS11500 or EFVG_RS17060) or (EFVG_RS17065 or EFVG_RS11505). MetaNetX MNXR3198.
- ATP [cytosol] + H2O [cytosol] + Lactose [extracellular space] -> ADP [cytosol] + H+ [cytosol] + Lactose [cytosol] + phosphate [cytosol]. lactose transport via ABC system (import), encoded by unknown gene and EFVG_RS10000 and EFVG_RS04990. MetaNetX MNXR3207.
- H+ [extracellular space] + L-leucine [extracellular space] <-> H+ [cytosol] + L-leucine [cytosol]. L-leucine reversible transport via proton symport, encoded by EFVG_RS11715 or EFVG_RS06635. MetaNetX MNXR3223.
- L-leucine [extracellular space] + Sodium [extracellular space] -> L-leucine [cytosol] + Sodium [cytosol]. Transport of L-Leucine via Sodium Symport, encoded by 565662.4.1442_27.peg. MetaNetX MNXR101056.
- H+ [extracellular space] + L-lysine [extracellular space] <-> H+ [cytosol] + L-lysine [cytosol]. L-lysine reversible transport via proton symport, encoded by 565662.4.1445_28.peg or 565662.4.1446_27.peg. MetaNetX MNXR3355.
- H+ [extracellular space] + L-lactate [extracellular space] <-> H+ [cytosol] + L-lactate [cytosol]. L-Lactate Reversible Transport via Proton Symport, no gene assigned. MetaNetX MNXR101277.
- ATP [cytosol] + H2O [cytosol] + Maltohexaose [extracellular space] -> ADP [cytosol] + H+ [cytosol] + Maltohexaose [cytosol] + phosphate [cytosol]. maltohexaose transport via ABC system, encoded by EFVG_RS08810 or (EFVG_RS13625 or EFVG_RS08815) or EFVG_RS08805. MetaNetX MNXR55687.
- ATP [cytosol] + H2O [cytosol] + maltotriose [extracellular space] -> ADP [cytosol] + H+ [cytosol] + maltotriose [cytosol] + phosphate [cytosol]. Maltotriose transport via ABC system (EC 3.6.3), encoded by (EFVG_RS08815 or EFVG_RS13625) and EFVG_RS08810 and unknown gene and EFVG_RS08805. MetaNetX MNXR55689.
- ATP [cytosol] + H2O [cytosol] + Maltose [extracellular space] -> ADP [cytosol] + H+ [cytosol] + Maltose [cytosol] + phosphate [cytosol]. maltose transport via ABC system (EC 3.6.3.19), encoded by (EFVG_RS17225 and EFVG_RS17235 and EFVG_RS17230) or EFVG_RS13250 or (EFVG_RS04990 and EFVG_RS10000 and unknown gene) or (EFVG_RS08810 and (EFVG_RS08815 or EFVG_RS13625) and EFVG_RS08805). MetaNetX MNXR3403.
- Maltose [extracellular space] + Phosphoenolpyruvate [cytosol] -> Maltose 6-phosphate [cytosol] + Pyruvate [cytosol]. maltose transport via PEP:Pyr PTS, encoded by EFVG_RS12760 and EFVG_RS14505 and EFVG_RS12760 and unknown gene. MetaNetX MNXR3404.
- ATP [cytosol] + H2O [cytosol] + mannotriose (beta-1,4) [extracellular space] -> ADP [cytosol] + H+ [cytosol] + mannotriose (beta-1,4) [cytosol] + phosphate [cytosol]. mannotriose transport via ABC transporter, no gene assigned.
- ATP [cytosol] + H2O [cytosol] + D-Mannose [extracellular space] -> ADP [cytosol] + H+ [cytosol] + D-Mannose [cytosol] + phosphate [cytosol]. mannose transport via ABC transporter, no gene assigned.
- D-Mannose [extracellular space] + Phosphoenolpyruvate [cytosol] -> D-Mannose 6-phosphate [cytosol] + Pyruvate [cytosol]. D-mannose transport via PEP:Pyr PTS, encoded by (EFVG_RS13190 or EFVG_RS15085 or EFVG_RS09205) or (EFVG_RS14505 and (EFVG_RS09210 or EFVG_RS13195 or EFVG_RS15090) and unknown gene and (EFVG_RS0104505 or EFVG_RS09215 or EFVG_RS13200 or EFVG_RS15100 or EFVG_RS15095) and (EFVG_RS15095 or EFVG_RS13205 or EFVG_RS09220)). MetaNetX MNXR3429.
- ATP [cytosol] + H2O [cytosol] + L-methionyl-L-alanine [extracellular space] -> ADP [cytosol] + H+ [cytosol] + L-methionyl-L-alanine [cytosol] + phosphate [cytosol]. L-methionyl-L-alanine transport via ABC system, encoded by (EFVG_RS11035 or EFVG_RS11390 or EFVG_RS16620 or EFVG_RS13310) or (EFVG_RS11025 or EFVG_RS13320 or EFVG_RS11400) or (EFVG_RS13315 or EFVG_RS11030 or EFVG_RS11385) or (EFVG_RS13330 or EFVG_RS11405 or EFVG_RS16640 or EFVG_RS11015). MetaNetX MNXR79907.
- ATP [cytosol] + H2O [cytosol] + D-Methionine [extracellular space] -> ADP [cytosol] + H+ [cytosol] + D-Methionine [cytosol] + phosphate [cytosol]. D-methionine transport via ABC system, encoded by (WP_002313417.1 or EFVG_RS05220 or EFVG_RS05515 or EFVG_RS16645 or WP_002312072.1) and (EFVG_RS05510 or EFVG_RS05215) and unknown gene. MetaNetX MNXR3489.
- ATP [cytosol] + H2O [cytosol] + L-Methionine Sulfoxide [extracellular space] -> ADP [cytosol] + H+ [cytosol] + L-Methionine Sulfoxide [cytosol] + phosphate [cytosol]. L-methionine S-oxide transport via ABC system, encoded by (WP_002312072.1 or EFVG_RS05515 or EFVG_RS16645 or EFVG_RS05220 or WP_002313417.1) and (EFVG_RS05215 or EFVG_RS05510) and unknown gene. MetaNetX MNXR3496.
- ATP [cytosol] + H2O [cytosol] + L-methionine-R-sulfoxide [extracellular space] -> ADP [cytosol] + H+ [cytosol] + L-methionine-R-sulfoxide [cytosol] + phosphate [cytosol]. L-methionine R-oxide transport via ABC system, encoded by (EFVG_RS05220 or EFVG_RS05515 or EFVG_RS16645 or WP_002312072.1 or WP_002313417.1) and unknown gene and (EFVG_RS05510 or EFVG_RS05215). MetaNetX MNXR27805.
- ATP [cytosol] + H2O [cytosol] + L-methionine [extracellular space] -> ADP [cytosol] + H+ [cytosol] + L-methionine [cytosol] + phosphate [cytosol]. L-methionine transport via ABC system, encoded by 565662.4.2193_23.peg or 565662.4.2379_25.peg or 565662.4.818_23.peg or 565662.4.819_24.peg or 565662.4.820_25.peg or 565662.4.872_23.peg or 565662.4.873_24.peg or 565662.4.874_25.peg. MetaNetX MNXR3503.
- Menaquinone 8 [cytosol] <-> Menaquinone 8 [extracellular space]. Menaquinone Secretion/ Uptake (Menaquinone 8), no gene assigned.
- D-Mannitol [extracellular space] + Phosphoenolpyruvate [cytosol] -> D-Mannitol 1-phosphate [cytosol] + Pyruvate [cytosol]. mannitol transport via PEP:Pyr PTS, encoded by unknown gene and (EFVG_RS13475 or EFVG_RS12265 or EFVG_RS12460 or EFVG_RS13495) and EFVG_RS14505 and (EFVG_RS13505 or EFVG_RS13480) and (EFVG_RS13505 or EFVG_RS13480). MetaNetX MNXR38088.
- ATP [cytosol] + H2O [cytosol] + Mn2+ [extracellular space] -> ADP [cytosol] + H+ [cytosol] + Mn2+ [cytosol] + phosphate [cytosol]. manganese transport via ABC system (EC 3.6.3.35), encoded by EFVG_RS04870 and unknown gene and EFVG_RS04875 and EFVG_RS04880. MetaNetX MNXR19986.
- H+ [extracellular space] + Mn2+ [extracellular space] -> H+ [cytosol] + Mn2+ [cytosol]. manganese transport in via proton symport, encoded by EFVG_RS06550. MetaNetX MNXR69476.
- Menaquinone 7 [cytosol] -> Menaquinone 7 [extracellular space]. Menaquinone 7 secretion, no gene assigned.
- ATP [cytosol] + H2O [cytosol] + Nicotinate [extracellular space] -> ADP [cytosol] + H+ [cytosol] + Nicotinate [cytosol] + phosphate [cytosol]. Nicotinic acid transport in via ABC transporter, encoded by 565662.4.1703.peg.
- H+ [extracellular space] + Sodium [cytosol] <-> H+ [cytosol] + Sodium [extracellular space]. Sodium Proton Antiporter (H:Na Is 1:1), encoded by (EFVG_RS10335 or EFVG_RS08725) or ((WP_002293789.1 or WP_002310724.1) and (EFVG_RS10335 or EFVG_RS08725)). MetaNetX MNXR101803.
- Ammonium [extracellular space] <-> Ammonium [cytosol]. Transport of Ammonium ion (EC 3.2.1.18), no gene assigned. MetaNetX MNXR82602.
- O2 [extracellular space] -> O2 [cytosol]. O2 transport in via diffusion, no gene assigned.
- ATP [cytosol] + H2O [cytosol] + Lead [cytosol] -> ADP [cytosol] + H+ [cytosol] + Lead [extracellular space] + phosphate [cytosol]. Lead (Pb+2) ABC transporter, encoded by EFVG_RS06865 or EFVG_RS06895 or EFVG_RS14365 or EFVG_RS09730 or EFVG_RS06890. MetaNetX MNXR94339.
- ATP [cytosol] + H2O [cytosol] + phosphate [extracellular space] -> ADP [cytosol] + H+ [cytosol] + 2 phosphate [cytosol]. phosphate transport via ABC system (EC 3.6.3.27), encoded by (EFVG_RS06415 or EFVG_RS06410) and EFVG_RS06400 and EFVG_RS06405 and (EFVG_RS06395 or EFVG_RS06930). MetaNetX MNXR4293.
- ATP [cytosol] + H2O [cytosol] + (R)-Pantothenate [extracellular space] -> ADP [cytosol] + H+ [cytosol] + phosphate [cytosol] + (R)-Pantothenate [cytosol]. Pantothenate transport via ECF transporter, encoded by 565662.4.492.peg or 565662.4.920.peg.
- ATP [cytosol] + H2O [cytosol] + L-proline [extracellular space] -> ADP [cytosol] + H+ [cytosol] + phosphate [cytosol] + L-proline [cytosol]. L-proline transport via ABC system, encoded by EFVG_RS10130 or EFVG_RS10135. MetaNetX MNXR4453.
- ATP [cytosol] + H2O [cytosol] + Putrescine [extracellular space] -> ADP [cytosol] + H+ [cytosol] + phosphate [cytosol] + Putrescine [cytosol]. Putrescine-ABC transport (EC 3.6.3.31), encoded by EFVG_RS05770 and unknown genes and EFVG_RS05765 and EFVG_RS05760 and EFVG_RS05775 and unknown gene. MetaNetX MNXR29076.
- ATP [cytosol] + H2O [cytosol] + Ubiquinone-8 [extracellular space] -> ADP [cytosol] + H+ [cytosol] + phosphate [cytosol] + Ubiquinone-8 [cytosol]. Ubiquinone-8 uptake via ABC transporter, no gene assigned.
- H+ [extracellular space] + Riboflavin [extracellular space] <-> H+ [cytosol] + Riboflavin [cytosol]. riboflavin transport in via proton symport reversible, encoded by EFVG_RS10435. MetaNetX MNXR4624.
- ATP [cytosol] + H2O [cytosol] + Riboflavin [extracellular space] -> ADP [cytosol] + H+ [cytosol] + phosphate [cytosol] + Riboflavin [cytosol]. Riboflavin Transport (ATP Dependent), encoded by 565662.4.720.peg. MetaNetX MNXR104031.
- Phosphoenolpyruvate [cytosol] + Salicin [extracellular space] -> Pyruvate [cytosol] + Salicin 6-phosphate [cytosol]. salicin transport via PEP:Pyr PTS, encoded by (EFVG_RS06580 or EFVG_RS05405) and unknown gene and (EFVG_RS06580 or EFVG_RS05405) and (EFVG_RS06580 or EFVG_RS05405) and EFVG_RS14505. MetaNetX MNXR55898.
- Phosphoenolpyruvate [cytosol] + D-glucitol [extracellular space] -> Pyruvate [cytosol] + D-Sorbitol 6-phosphate [cytosol]. D sorbitol transport via PEPPyr PTS, encoded by EFVG_RS15845 and EFVG_RS14505 and (EFVG_RS13555 or EFVG_RS15860) and EFVG_RS15850 and unknown gene. MetaNetX MNXR4785.
- H+ [extracellular space] + L-serine [extracellular space] <-> H+ [cytosol] + L-serine [cytosol]. L-serine reversible transport via proton symport, encoded by EFVG_RS11725. MetaNetX MNXR104352.
- ATP [cytosol] + H2O [cytosol] + Siroheme [extracellular space] -> ADP [cytosol] + H+ [cytosol] + phosphate [cytosol] + Siroheme [cytosol]. Siroheme transport via ABC system, no gene assigned.
- H+ [extracellular space] + sulfate [extracellular space] <-> H+ [cytosol] + sulfate [cytosol]. sulfate transport in via proton symport, encoded by EFVG_RS15130. MetaNetX MNXR4870.
- ATP [cytosol] + H2O [cytosol] + Spermidine [extracellular space] -> ADP [cytosol] + H+ [cytosol] + phosphate [cytosol] + Spermidine [cytosol]. spermidine transport via ABC system (EC 3.6.3.31), encoded by unknown gene and EFVG_RS05770 and EFVG_RS05765 and unknown gene and EFVG_RS05760 and EFVG_RS05775 and unknown gene. MetaNetX MNXR29075.
- ATP [cytosol] + H2O [cytosol] + Stachyose [extracellular space] -> ADP [cytosol] + H+ [cytosol] + phosphate [cytosol] + Stachyose [cytosol]. stachyose transport via ABC system (import), no gene assigned.
- H+ [extracellular space] + Succinate [extracellular space] <-> H+ [cytosol] + Succinate [cytosol]. succinate transport via proton symport, no gene assigned. MetaNetX MNXR4949.
- Phosphoenolpyruvate [cytosol] + Sucrose [extracellular space] -> Pyruvate [cytosol] + Sucrose 6-phosphate [cytosol]. sucrose transport via PEP:Pyr PTS (EC 2.7.1.69), encoded by (EFVG_RS12215 or EFVG_RS05575) and EFVG_RS14505 and unknown gene and (EFVG_RS05575 or EFVG_RS12215). MetaNetX MNXR4963.
- ATP [cytosol] + H2O [cytosol] + Thiamin [extracellular space] -> ADP [cytosol] + H+ [cytosol] + phosphate [cytosol] + Thiamin [cytosol]. thiamine transport via ABC system, encoded by 565662.4.655_25.peg or 565662.4.656_23.peg or 565662.4.657_24.peg. MetaNetX MNXR5051.
- H+ [extracellular space] + L-threonine [extracellular space] <-> H+ [cytosol] + L-threonine [cytosol]. L-threonine reversible transport via proton symport, no gene assigned. MetaNetX MNXR5067.
- Phosphoenolpyruvate [cytosol] + Trehalose [extracellular space] -> Pyruvate [cytosol] + alpha,alpha-Trehalose 6-phosphate [cytosol]. trehalose transport via PEP:Pyr PTS (EC 2.7.1.69), encoded by EFVG_RS11635 and EFVG_RS14505 and EFVG_RS11635 and unknown gene. MetaNetX MNXR5126.
- H+ [extracellular space] + L-tryptophan [extracellular space] <-> H+ [cytosol] + L-tryptophan [cytosol]. L-tryptophan reversible transport via proton symport, no gene assigned. MetaNetX MNXR5145.
- H+ [extracellular space] + Tyramine [extracellular space] <-> H+ [cytosol] + Tyramine [cytosol]. Tyramine transport in via proton symport reversible, no gene assigned.
- H+ [extracellular space] + L-tyrosine [extracellular space] <-> H+ [cytosol] + L-tyrosine [cytosol]. L-tyrosine reversible transport via proton symport, encoded by 565662.4.1648.peg. MetaNetX MNXR5180.
- H+ [extracellular space] + uracil [extracellular space] -> H+ [cytosol] + uracil [cytosol]. uracil transport in via proton symport, encoded by EFVG_RS09255.
- H+ [extracellular space] + L-valine [extracellular space] <-> H+ [cytosol] + L-valine [cytosol]. L-valine reversible transport via proton symport, encoded by EFVG_RS06635 or EFVG_RS11715. MetaNetX MNXR5323.
- Sodium [extracellular space] + L-valine [extracellular space] -> Sodium [cytosol] + L-valine [cytosol]. L-Valine Transport in via Sodium Symport, encoded by 565662.4.1442_27.peg. MetaNetX MNXR105189.
- H+ [extracellular space] + Xanthine [extracellular space] -> H+ [cytosol] + Xanthine [cytosol]. xanthine transport in via proton symport, encoded by 565662.4.626.peg.
- aldehydo-D-xylose [extracellular space] <-> aldehydo-D-xylose [cytosol]. D-Xylose Reversible Transport, encoded by EFVG_RS13600. MetaNetX MNXR105270.
- Chloride [extracellular space] <-> Chloride [cytosol]. Major Facilitator(MFS) TCDB:2.A.1.14.6, encoded by EFVG_RS06785. MetaNetX MNXR1218.
- 7-Aminoclonazepam [extracellular space] <-> 7-Aminoclonazepam [cytosol]. 7-Aminoclonazepam transport, reversible, hypothetical reaction, no gene assigned.
- 7-Amino Nitrozepam [extracellular space] <-> 7-Amino Nitrozepam [cytosol]. 7-Amino Nitrozepam transport, reversible, hypothetical reaction, no gene assigned.
- Chloramphenicol [extracellular space] <-> Chloramphenicol [cytosol]. Chloramphenicol transport, reversible, hypothetical reaction, no gene assigned.
- Clonazepam [extracellular space] <-> Clonazepam [cytosol]. Clonazepam transport, reversible, hypothetical reaction, no gene assigned.
- Nitrosochloramphenicol [extracellular space] <-> Nitrosochloramphenicol [cytosol]. Nitrosochloramphenicol transport, reversible, hypothetical reaction, no gene assigned.
- Nitrazepam, Benzalin, Neozepam [extracellular space] <-> Nitrazepam, Benzalin, Neozepam [cytosol]. Nitrazepam transport, reversible, hypothetical reaction, no gene assigned.
- ATP [cytosol] + Cu2+ [extracellular space] + H2O [cytosol] -> ADP [cytosol] + Cu2+ [cytosol] + H+ [cytosol] + phosphate [cytosol]. Copper transport via ABC system (EC 3.6.3.4), encoded by EFVG_RS06895 or EFVG_RS09730 or EFVG_RS14365 or EFVG_RS06890 or EFVG_RS16475 or WP_002316394.1 or EFVG_RS06865. MetaNetX MNXR19990.
- ATP [cytosol] + Cu2+ [cytosol] + H2O [cytosol] -> ADP [cytosol] + Cu2+ [extracellular space] + H+ [cytosol] + phosphate [cytosol]. Copper export via ATPase (EC 3.6.3, 3.6.3.4), encoded by EFVG_RS06890 or EFVG_RS09730 or EFVG_RS14365 or EFVG_RS06895 or EFVG_RS06865 or WP_002316394.1 or EFVG_RS16475. MetaNetX MNXR19990.
- ATP [cytosol] + Folate [cytosol] + H2O [cytosol] -> ADP [cytosol] + Folate [extracellular space] + H+ [cytosol] + phosphate [cytosol]. Folate Transport by ABCa11, encoded by 565662.4.1362_27.peg or 565662.4.1363_27.peg or 565662.4.1364_26.peg or 565662.4.1700_25.peg or 565662.4.687_25.peg.
- Folate [extracellular space] + H+ [extracellular space] <-> Folate [cytosol] + H+ [cytosol]. Folate Transport via Proton Symport, no gene assigned. MetaNetX MNXR99612.
- ATP [cytosol] + H2O [cytosol] + magnesium [extracellular space] -> ADP [cytosol] + H+ [cytosol] + magnesium [cytosol] + phosphate [cytosol]. magnesium transport via ABC system (EC 3.6.3.2), no gene assigned. MetaNetX MNXR3513.
- magnesium [cytosol] <-> magnesium [extracellular space]. magnesium transport in/out via permease (no H+), encoded by (WP_033607570.1 or WP_002309985.1 or WP_002313988.1 or WP_002310271.1) or EFVG_RS15015. MetaNetX MNXR3516.
- ATP [cytosol] + H2O [cytosol] + D-ribose [cytosol] -> ADP [cytosol] + H+ [cytosol] + phosphate [cytosol] + D-ribose [extracellular space]. D-ribose transport out via ABC system, encoded by unknown genes and EFVG_RS12925 and unknown gene. MetaNetX MNXR69860.
- ATP [cytosol] + H2O [cytosol] + D-ribose [extracellular space] -> ADP [cytosol] + H+ [cytosol] + phosphate [cytosol] + D-ribose [cytosol]. D-ribose transport via ABC system (EC 3.6.3.17), encoded by unknown genes and EFVG_RS12925. MetaNetX MNXR69860.

Subsystem: Transport, extracellular